AGORA2 Helicobacter pylori CPY1124: Beta-alanine metabolism
Organism: Helicobacter pylori CPY1124
3 reactions and 4 genes.
Reactions are grouped by the subsystem they have in other AGORA2 strains.

1. Aminobutyraldehyde Dehydrogenase, EC 1.2.1.-, 1.2.1.19, 1.2.1.3
   4-Aminobutanal + Water + Nicotinamide adenine dinucleotide => 4-Aminobutanoate + 2 proton + Nicotinamide adenine dinucleotide - reduced  (cytoplasm)
   Genes: AYS42_RS01460 or WP_000860916.1

2. Aspartate 1-Decarboxylase, EC 4.1.1.11, 4.1.1.15
   L-aspartate + proton => beta-alanine + Carbon dioxide  (cytoplasm)
   Genes: 992013.3.136.peg

3. beta-Alanyl-N(pai)-methyl-L-histidine hydrolase
   Anserine + Water <=> 3-Methylhistidine + beta-alanine  (cytoplasm)
   Genes: AYS42_RS05125

Genes: AYS42_RS01460, WP_000860916.1, 992013.3.136.peg, AYS42_RS05125